Cardiolipin Biosynthesis CL(18:1(9Z)/12:0/18:1(9Z)/12:0) (SMP0671512)

Organism: actinobacillus succinogenes 130Z
Category: Metabolite Pathway / Metabolic
Propagated by homology from SMP0631044

Summary
Phospholipids are membrane components in E. coli. The major phospholipids of E. coli are phosphatidylethanolamine, phosphatidylglycerol, and cardiolipin. All phospholipids contain sn-glycerol-3-phosphate esterified with fatty acids at the sn-1 and sn-2 positions. The reaction starts from a glycerone phosphate (dihydroxyacetone phosphate) produced in glycolysis. The glycerone phosphate is transformed into an sn-glycerol 3-phosphate (glycerol 3 phosphate) by NADPH-driven glycerol-3-phosphate dehydrogenase. sn-Glycerol 3-phosphate is transformed to a 1-acyl-sn-glycerol 3-phosphate (lysophosphatidic acid). This can be achieved by an sn-glycerol-3-phosphate acyltransferase that interacts either with a long-chain acyl-CoA or with an acyl-[acp]. The 1-acyl-sn-glycerol 3-phosphate is transformed into a 1,2-diacyl-sn-glycerol 3-phosphate (phosphatidic acid) through a 1-acylglycerol-3-phosphate O-acyltransferase. This compound is then converted into a CPD-diacylglycerol through a CTP phosphatidate cytididyltransferase. CPD-diacylglycerol can be transformed either into an L-1-phosphatidylserine or an L-1-phosphatidylglycerol-phosphate through a phosphatidylserine synthase or a phosphatidylglycerophosphate synthase, respectively. The L-1-phosphatidylserine transforms into L-1-phosphatidylethanolamine through a phosphatidylserine decarboxylase. On the other hand, L-1-phosphatidylglycerol-phosphate gets transformed into an L-1-phosphatidyl-glycerol through a phosphatidylglycerophosphatase. These 2 products combine to produce a cardiolipin and an ethanolamine. The L-1 phosphatidyl-glycerol can also interact with cardiolipin synthase resulting in a glycerol and a cardiolipin.